Pathway: Pyruvate metabolism - Bacillus subtilis BSn5
KEGG pathway bsn00620
Organism: Bacillus subtilis BSn5 (Prokaryotes > Bacteria > Bacilli > Bacillus)
Projected from a reference pathway through KEGG orthologs, so not all of it need apply to this organism.
Only part of this genome's gene assignments is listed here.
Class: Metabolism > Carbohydrate metabolism

## Pyruvate oxidation, pyruvate => acetyl-CoA (module M00307, complete in this genome)
1. Pyruvate + Thiamin diphosphate => 2-(alpha-Hydroxyethyl)thiamine diphosphate. Pyruvate + Thiamin diphosphate <=> 2-(alpha-Hydroxyethyl)thiamine diphosphate + CO2 (R00014, EC 1.2.4.1). Catalysed by pyruvate dehydrogenase E1 component subunit alpha: BSn5_19365; pyruvate dehydrogenase E1 component subunit beta: BSn5_19370.
2. 2-(alpha-Hydroxyethyl)thiamine diphosphate + Enzyme N6-(lipoyl)lysine <=> [Dihydrolipoyllysine-residue acetyltransferase] S-acetyldihydrolipoyllysine + Thiamin diphosphate (R03270, EC 1.2.4.1). Catalysed by pyruvate dehydrogenase E1 component subunit alpha: BSn5_19365; pyruvate dehydrogenase E1 component subunit beta: BSn5_19370.
3. [Dihydrolipoyllysine-residue acetyltransferase] S-acetyldihydrolipoyllysine <=> Acetyl-CoA + Enzyme N6-(dihydrolipoyl)lysine. Acetyl-CoA + Enzyme N6-(dihydrolipoyl)lysine <=> CoA + [Dihydrolipoyllysine-residue acetyltransferase] S-acetyldihydrolipoyllysine (R02569, EC 2.3.1.12). Catalysed by pyruvate dehydrogenase E2 component (dihydrolipoyllysine-residue acetyltransferase): BSn5_15945, BSn5_19375.
- Alternative to steps 1-3: Pyruvate => Acetyl-CoA. Pyruvate + CoA + NAD+ <=> Acetyl-CoA + CO2 + NADH + H+ (R00209, EC 1.2.1.104). Catalysed by pyruvate dehydrogenase E1 component subunit alpha: BSn5_19365; pyruvate dehydrogenase E1 component subunit beta: BSn5_19370; dihydrolipoyl dehydrogenase: BSn5_02565, acoL (BSn5_15950), BSn5_19380; pyruvate dehydrogenase E2 component (dihydrolipoyllysine-residue acetyltransferase): BSn5_15945, BSn5_19375.
4. Enzyme N6-(dihydrolipoyl)lysine <=> Enzyme N6-(lipoyl)lysine. Enzyme N6-(dihydrolipoyl)lysine + NAD+ <=> Enzyme N6-(lipoyl)lysine + NADH + H+ (R07618, EC 1.8.1.4). Catalysed by dihydrolipoyl dehydrogenase: BSn5_02565, acoL, BSn5_19380.

## Phosphate acetyltransferase-acetate kinase pathway, acetyl-CoA => acetate (module M00579, complete in this genome)
1. Acetyl-CoA <=> Acetyl phosphate. Acetyl-CoA + Orthophosphate <=> CoA + Acetyl phosphate (R00230, EC 2.3.1.8). Catalysed by phosphate acetyltransferase: eutD (BSn5_09820).
2. Acetyl phosphate <=> Acetate. ATP + Acetate <=> ADP + Acetyl phosphate (R00315, EC 2.7.2.1). Catalysed by acetate kinase: BSn5_05575.

## Further reactions
- Oxaloacetate <=> (S)-Malate. (S)-Malate + NAD+ <=> Oxaloacetate + NADH + H+ (R00342, EC 1.1.1.37). Catalysed by malate dehydrogenase: BSn5_05390.
- Phosphoenolpyruvate => Pyruvate. ATP + Pyruvate <=> ADP + Phosphoenolpyruvate (R00200, EC 2.7.1.40). Catalysed by pyruvate kinase: BSn5_05420.
- Pyruvate => Acetyl phosphate. Pyruvate + Orthophosphate + Oxygen <=> Acetyl phosphate + Hydrogen peroxide + CO2 (R00207, EC 1.2.3.3). Catalysed by pyruvate oxidase: BSn5_13790.
- Acetyl phosphate => Acetate. Acetyl phosphate + H2O <=> Acetate + Orthophosphate (R00317, EC 3.6.1.7). Catalysed by acylphosphatase: BSn5_15725.
- Acetate <=> Acetyl adenylate. ATP + Acetate <=> Diphosphate + Acetyl adenylate (R00316, EC 6.2.1.1). Catalysed by acetyl-CoA synthetase: BSn5_05625, BSn5_05695.
- Acetyl adenylate <=> Acetyl-CoA. Acetyl adenylate + CoA <=> AMP + Acetyl-CoA (R00236, EC 6.2.1.1). Catalysed by acetyl-CoA synthetase: BSn5_05625, BSn5_05695.
- Acetyl-CoA => Acetoacetyl-CoA. 2 Acetyl-CoA <=> CoA + Acetoacetyl-CoA (R00238, EC 2.3.1.9). Catalysed by acetyl-CoA C-acetyltransferase: BSn5_02620, BSn5_17060.
- (S)-Malate <=> Pyruvate. (S)-Malate + NAD+ <=> Pyruvate + CO2 + NADH + H+ (R00214, EC 1.1.1.38). Catalysed by malate dehydrogenase (oxaloacetate-decarboxylating): BSn5_02290, BSn5_05440, BSn5_05790, BSn5_09475.
- Pyruvate => Oxaloacetate. ATP + Pyruvate + HCO3- <=> ADP + Orthophosphate + Oxaloacetate (R00344, EC 6.4.1.1). Catalysed by pyruvate carboxylase: BSn5_19515.
- Acetyl-CoA => Malonyl-CoA. ATP + Acetyl-CoA + HCO3- <=> ADP + Orthophosphate + Malonyl-CoA (R00742, EC 6.4.1.2). Catalysed by acetyl-CoA carboxylase, biotin carboxylase subunit: BSn5_00475, BSn5_02720; acetyl-CoA carboxylase carboxyl transferase subunit alpha: BSn5_05430; acetyl-CoA carboxylase carboxyl transferase subunit beta: BSn5_05435.
- Acetyl-CoA => alpha-Isopropylmalate. alpha-Isopropylmalate + CoA <=> Acetyl-CoA + 3-Methyl-2-oxobutanoic acid + H2O (R01213, EC 2.3.3.13). Catalysed by 2-isopropylmalate synthase: BSn5_04960.
- Oxaloacetate <=> Phosphoenolpyruvate. ATP + Oxaloacetate <=> ADP + Phosphoenolpyruvate + CO2 (R00341, EC 4.1.1.49). Catalysed by phosphoenolpyruvate carboxykinase (ATP): BSn5_06125.
- Phosphoenolpyruvate => Pyruvate. Nucleoside triphosphate + Pyruvate <=> NDP + Phosphoenolpyruvate (R02320, EC 2.7.1.40). Catalysed by pyruvate kinase: BSn5_05420.
- (S)-Malate <=> Fumarate. (S)-Malate <=> Fumarate + H2O (R01082, EC 4.2.1.2). Catalysed by fumarate hydratase, class II: fumC (BSn5_07425).
- (S)-Lactate <=> Pyruvate. (S)-Lactate + NAD+ <=> Pyruvate + NADH + H+ (R00703, EC 1.1.1.27). Catalysed by L-lactate dehydrogenase: ldh (BSn5_13105).
- Ethanol <=> Acetaldehyde. Ethanol + NADP+ <=> Acetaldehyde + NADPH + H+ (R00746, EC 1.1.1.2). Catalysed by alcohol dehydrogenase (NADP+): BSn5_04220.
- Acetaldehyde <=> Acetate. Acetaldehyde + NAD+ + H2O <=> Acetate + NADH + H+ (R00710, EC 1.2.1.3). Catalysed by aldehyde dehydrogenase (NAD+): BSn5_01000, BSn5_09980, BSn5_10435, BSn5_10960.
- Ethanol <=> Acetaldehyde. Ethanol + NAD+ <=> Acetaldehyde + NADH + H+ (R00754, EC 1.1.1.1). Catalysed by S-(hydroxymethyl)glutathione dehydrogenase / alcohol dehydrogenase: BSn5_04190.
- (R)-S-Lactoylglutathione => (R)-Lactate. (R)-S-Lactoylglutathione + H2O <=> Glutathione + (R)-Lactate (R01736, EC 3.1.2.6). Catalysed by hydroxyacylglutathione hydrolase: BSn5_02950.
- Methylglyoxal <=> (S)-Lactaldehyde. (S)-Lactaldehyde + NADP+ <=> Methylglyoxal + NADPH + H+ (R02260, EC 1.1.1.283). Catalysed by methylglyoxal/glyoxal reductase: BSn5_05355, BSn5_07620.
- (R)-S-Lactoylglutathione <=> Methylglyoxal. (R)-S-Lactoylglutathione <=> Glutathione + Methylglyoxal (R02530, EC 4.4.1.5). Catalysed by lactoylglutathione lyase: BSn5_04175, BSn5_05180, BSn5_10175, BSn5_11450, BSn5_15485.

## Other genes on the map
- BSn5_08270: putative 2-hydroxyacid dehydrogenase [K00090; EC 1.1.1.79, 1.1.1.81, 1.1.1.215]

## Modules complete in this genome
- Phosphate acetyltransferase-acetate kinase pathway, acetyl-CoA => acetate (M00579)
- Pyruvate oxidation, pyruvate => acetyl-CoA (M00307)
